iGC535_HighFructose (cristalzucsd/Nitrosomonaseuropaea): Metabolite Repair
Organism: an organism or community that the file does not name
4 reactions and 1 gene.
The model file names no subsystems; reactions are grouped by the subsystem or pathway that their identifiers have in BiGG, VMH, KEGG or MetaCyc, so a group may be only a fragment of its pathway.

- H2O + NADH -> (R)-NADHX in the cytosol. NADH hydratase, encoded by ALW85_RS01725 (can also be spontaneous).
- H2O + NADH -> Adenosine 5'-(3-{5-[(2S)-5-carbamoyl-2-hydroxy-3,4-dihydropyridin-1-yl]-5-deoxy-?-D-ribofuranosyl} dihydrogen diphosphate) in the cytosol. NADH hydratase, encoded by ALW85_RS01725 (can also be spontaneous).
- H2O + NADPH -> (R)-NADPHX in the cytosol. NADPH hydratase, encoded by ALW85_RS01725 (can also be spontaneous).
- H2O + NADPH -> (S)-NADPHX in the cytosol. NADPH hydratase, encoded by ALW85_RS01725 (can also be spontaneous).